One subsystem of KBase model GCF_000412695.1, a genome-scale metabolic model of Metapseudomonas resinovorans NBRC 106553: 18 reactions and 13 genes.
The model file names no subsystems; reactions are grouped by the subsystem or pathway that their identifiers have in BiGG, VMH, KEGG or MetaCyc, so a group may be only a fragment of its pathway.

1. phosphoenolpyruvate:D-arabinose-5-phosphate C-(1-carboxyvinyl)transferase (phosphate-hydrolysing, 2-carboxy-2-oxoethyl-forming), EC 2.5.1.55, 4.1.2.16
   H2O + Phosphoenolpyruvate + D-Arabinose5-phosphate → Phosphate + 3-Deoxy-D-manno-octulosonate8-phosphate  (cytosol)
   Genes: PCA10_RS22435

2. 3-Deoxy-D-manno-octulosonate-8-phosphate 8-phosphohydrolase, EC 3.1.3.45
   H2O + 3-Deoxy-D-manno-octulosonate8-phosphate → Phosphate + KDO  (cytosol)
   Genes: PCA10_RS05125

3. CTP:3-deoxy-D-manno-octulosonate cytidylyltransferase, EC 2.7.7.38
   CTP + KDO → PPi + H+ + CMP-KDO  (cytosol)
   Genes: PCA10_RS10635

4. CMP-3-deoxy-D-manno-oct-2-ulosonate:lipid IVA 3-deoxy-D-manno-oct-2-ulosonate transferase, EC 2.4.99.12
   CMP-KDO + Lipid IV(A) → CMP + H+ + KDO-lipid IV(A)  (cytosol)

5. CMP-3-deoxy-D-manno-oct-2-ulosonate:(KDO)-lipid IVA 3-deoxy-D-manno-oct-2-ulosonate transferase, EC 2.4.99.13
   CMP-KDO + KDO-lipid IV(A) → CMP + H+ + kdo2-lipid iva  (cytosol)

6. Endotoxin Synthesis (lauroyl transferase), EC 2.3.1.-, 2.3.1.241
   kdo2-lipid iva + Dodecanoyl-ACP → Lauroyl-KDO2-lipid IV(A) + ACP  (cytosol)
   Genes: PCA10_RS06410 and PCA10_RS00065

7. Endotoxin Synthesis (myristoyl transferase), EC 2.3.1.-
   Lauroyl-KDO2-lipid IV(A) + Myristoyl-ACP → kdo2-lipid a + ACP  (cytosol)

8. (R)-3-Hydroxytetradecanoly-[acyl-carrier-protein]:UDP-N-acetyl-glucosamine 3-O-(3-hydroxytetradecanoyl)transferase, EC 2.3.1.129
   UDP-N-acetylglucosamine + H+ + HMA → UDP-3-O-(beta-hydroxymyristoyl)-N-acetylglucosamine + ACP  (cytosol)
   Genes: PCA10_RS22470

9. UDP-3-O-[(3R)-3-hydroxymyristoyl]-N-acetylglucosamine amidohydrolase, EC 3.5.1.108
   H2O + UDP-3-O-(beta-hydroxymyristoyl)-N-acetylglucosamine ⇌ Acetate + UDP-3-O-(beta-hydroxymyristoyl)-D-glucosamine  (cytosol)
   Genes: PCA10_RS05380

10. (3R)-3-hydroxymyristoyl-[acyl-carrier protein]:UDP-3-O-[(3R)-3-hydroxymyristoyl]-alpha-D-glucosamine N-acetyltransferase, EC 2.3.1.191
   UDP-3-O-(beta-hydroxymyristoyl)-D-glucosamine + HMA → UDP-2,3-bis(3-hydroxytetradecanoyl)glucosamine + ACP  (cytosol)
   Genes: PCA10_RS22480

11. UDP-2,3-bis(3-hydroxytetradecanoyl)glucosamine:2,3-bis-(3-hydroxytetradecanoyl)-alpha-D-glucosaminyl-1-phosphate 2,3-bis(3-hydroxytetradecanoyl)-glucosaminyltransferase, EC 2.4.1.182
   UDP-2,3-bis(3-hydroxytetradecanoyl)glucosamine + Lipid X ⇌ UDP + Lipid A disaccharide  (cytosol)
   Genes: PCA10_RS22465

12. ATP:2,3,2',3'-tetrakis(3-hydroxytetradecanoyl)-D-glucosaminyl-beta-D-1,6-glucosaminyl-alpha-phosphate 4-O'-phosphotransferase, EC 2.7.1.130
   ATP + Lipid A disaccharide ⇌ ADP + H+ + Lipid IV(A)  (cytosol)
   Genes: PCA10_RS10625

13. UDP-2,3-bis[(3R)-3-hydroxymyristoyl]-alpha-D-glucosamine 2,3-bis[(3R)-3-hydroxymyristoyl]-beta-D-glucosaminyl 1-phosphate phosphohydrolase, EC 3.6.1.54
   H2O + UDP-2,3-bis(3-hydroxytetradecanoyl)glucosamine → 2 H+ + UMP + Lipid X  (cytosol)
   Genes: PCA10_RS18365

14. D-glycero-beta-D-manno-heptose-7-phosphate aldose-ketose-isomerase, EC 5.3.1.28
   Sedoheptulose7-phosphate → D-Glycero-D-manno-heptose7-phosphate  (cytosol)

15. ATP:D-glycero-beta-D-manno-heptose 7-phosphate 1-phosphotransferase, EC 2.7.1.167
   ATP + D-Glycero-D-manno-heptose7-phosphate → ADP + H+ + D-Glycero-D-manno-heptose1-7-bisphosphate  (cytosol)

16. D-glycero-beta-D-manno-heptose 1,7-bisphosphate 7-phosphohydrolase, EC 3.1.3.82
   H2O + D-Glycero-D-manno-heptose1-7-bisphosphate → Phosphate + D-Glycero-D-manno-heptose1-phosphate  (cytosol)
   Genes: PCA10_RS00045

17. ATP:D-glycero-beta-D-manno-heptose 1-phosphate adenylyltransferase, EC 2.7.7.70
   ATP + D-Glycero-D-manno-heptose1-phosphate → PPi + ADP-D-glycero-D-manno-heptose  (cytosol)

18. ADP-D-glycero-D-manno-heptose 6-epimerase, EC 5.1.3.20
   ADP-D-glycero-D-manno-heptose ⇌ ADP-L-glycero-D-manno-heptose  (cytosol)
   Genes: PCA10_RS19625

Subsystem: Lipopolysaccharide biosynthesis